One subsystem of AGORA 1.03 Trueperella pyogenes MS249, a genome-scale metabolic model of Trueperella pyogenes MS249: 24 reactions and 13 genes.

1. 4-amino-4-deoxychorismate synthase, EC 2.6.1.85
   chorismate + L-glutamine → 4-amino-4-deoxychorismate + L-glutamate(1-)  (cytosol)
   Genes: g.215043.CDS.1193

2. dihydrofolate synthase, EC 6.3.2.12, 6.3.2.17
   ATP + Dihydropteroate + L-glutamate(1-) → ADP + 7,8-Dihydrofolate + H+ + phosphate  (cytosol)
   Genes: g.215043.CDS.950 and g.215043.CDS.950

3. dihydrofolate reductase
   7,8-Dihydrofolate + NADP+ ⇌ Folate + NADPH  (cytosol)
   Genes: g.215043.CDS.1486

4. Dihydrofolate Reductase, EC 1.5.1.3
   7,8-Dihydrofolate + H+ + NADPH ⇌ NADP+ + 5,6,7,8-Tetrahydrofolate  (cytosol)
   Genes: g.215043.CDS.1486

5. TetrahydrofolateL-glutamate gamma-ligase (ADP-forming), EC 6.3.2.17
   ATP + L-glutamate(1-) + 5,6,7,8-Tetrahydrofolate → ADP + H+ + phosphate + Tetrahydrofolyl-[Glu](2)  (cytosol)
   Genes: g.215043.CDS.950 and g.215043.CDS.950

6. Formate-Tetrahydrofolate Ligase
   ATP + Formate + 5,6,7,8-Tetrahydrofolate → 10-Formyltetrahydrofolate + ADP + phosphate  (cytosol)

7. Folylpolyglutamate Synthetase (10Fthf)
   10-Formyltetrahydrofolate + ATP + 4 L-glutamate(1-) → 10-formyltetrahydrofolate-[Glu](5) + ADP + 3 H2O + H+ + phosphate  (cytosol)
   Genes: g.215043.CDS.950 and g.215043.CDS.950

8. formyltetrahydrofolate deformylase, EC 3.5.1.10
   10-Formyltetrahydrofolate + H2O → Formate + H+ + 5,6,7,8-Tetrahydrofolate  (cytosol)
   Genes: g.215043.CDS.1734

9. Glutamate formiminotransferase (EC 2.1.2.5) @ Glutamate formyltransferase
   5-Formiminotetrahydrofolate + L-glutamate(1-) ⇌ N-Formimidoyl-L-glutamate + H+ + 5,6,7,8-Tetrahydrofolate  (cytosol)
   Genes: g.215043.CDS.1216

10. Glycine Cleavage System, EC 1.4.4.2, 1.8.1.4, 2.1.2.10
   Glycine + NAD+ + 5,6,7,8-Tetrahydrofolate → CO2 + 5,10-Methylenetetrahydrofolate + NADH + Ammonium  (cytosol)
   Genes: g.215043.CDS.294

11. methylenetetrahydrofolate reductase NADPH2
   5-Methyltetrahydrofolate + NADP+ ⇌ 2 H+ + 5,10-Methylenetetrahydrofolate + NADPH  (cytosol)
   Genes: unknown gene

12. Methylenetetrahydrofolate Dehydrogenase (NADP), EC 1.5.1.5
   5,10-Methylenetetrahydrofolate + NADP+ ⇌ 5,10-Methenyltetrahydrofolate + NADPH  (cytosol)
   Genes: g.215043.CDS.1453 and g.215043.CDS.1453

13. aminomethyltransferase
   5-formyltetrahydrofolate(2-) + H+ ⇌ H2O + 5,10-Methenyltetrahydrofolate  (cytosol)
   Genes: g.215043.CDS.294

14. Methenyltetrahydrofolate Cyclohydrolase, EC 1.5.1.15, 3.5.4.9
   H2O + 5,10-Methenyltetrahydrofolate ⇌ 10-Formyltetrahydrofolate + H+  (cytosol)
   Genes: g.215043.CDS.1453 and g.215043.CDS.1453

15. Methylenetetrahydrofolate Dehydrogenase (NAD), EC 1.5.1.15
   5,10-Methylenetetrahydrofolate + NAD+ ⇌ 5,10-Methenyltetrahydrofolate + NADH  (cytosol)

16. Meso-diaminopimelate D-dehydrogenase
   meso-2,6-Diaminoheptanedioate + H2O + NADP+ ⇌ H+ + L-2-Amino-6-oxopimelate + NADPH + Ammonium  (cytosol)
   Genes: g.215043.CDS.915

17. dihydropteroate synthase
   2-Amino-4-hydroxy-6-hydroxymethyl-7,8-dihydropteridine + 4-Aminobenzoate → Dihydropteroate + H2O  (cytosol)
   Genes: g.215043.CDS.1749

18. 5-Formethyltetrahydrofolate Cyclo-Ligase, EC 6.3.3.2
   5-formyltetrahydrofolate(2-) + ATP → ADP + 5,10-Methenyltetrahydrofolate + phosphate  (cytosol)
   Genes: g.215043.CDS.292 or g.215043.CDS.769

19. 2-amino-4-hydroxy-6-hydroxymethyldihydropteridine diphosphokinase
   2-Amino-4-hydroxy-6-hydroxymethyl-7,8-dihydropteridine + ATP → 2-Amino-4-hydroxy-6-hydroxymethyl-7,8-dihydropteridine diphosphate + AMP + H+  (cytosol)
   Genes: g.215043.CDS.1709

20. dihydropteroate synthase, EC 2.5.1.15
   2-Amino-4-hydroxy-6-hydroxymethyl-7,8-dihydropteridine diphosphate + 4-Aminobenzoate → Dihydropteroate + Diphosphate  (cytosol)
   Genes: g.215043.CDS.1749

21. GTP 7, 8-8, 9-Dihydrolase, EC 3.5.4.16
   GTP + H2O → Formamidopyrimidine nucleoside triphosphate  (cytosol)
   Genes: g.215043.CDS.1462

22. Formamidopyrimidine Nucleoside Triphosphate 7, 8-8, 9-Dihydrolase, EC 3.5.4.16
   Formamidopyrimidine nucleoside triphosphate + H2O → 2,5-Diaminopyrimidine nucleoside triphosphate + Formate + H+  (cytosol)
   Genes: g.215043.CDS.1462

23. GTP 7, 8-8, 9-Dihydrolase, EC 3.5.4.16
   2,5-Diaminopyrimidine nucleoside triphosphate → 2,5-Diamino-6-(5-triphosphoryl-3,4-trihydroxy-2-oxopentyl)- amino-4-oxopyrimidine  (cytosol)
   Genes: g.215043.CDS.1462

24. 2-Amino-4-Hydroxy-6- (Erythro-1, 2, 3-Trihydroxypropyl) Dihydropteridine Triphosphate 7, 8-8, 9-Dihydrolase, EC 3.5.4.16
   7,8-dihydroneopterin 3-triphosphate(4-) + H2O → 2,5-Diamino-6-(5-triphosphoryl-3,4-trihydroxy-2-oxopentyl)- amino-4-oxopyrimidine  (cytosol)
   Genes: g.215043.CDS.1462

Genes: g.215043.CDS.1193, g.215043.CDS.915, g.215043.CDS.1486, g.215043.CDS.950, g.215043.CDS.1749, g.215043.CDS.294, g.215043.CDS.292, g.215043.CDS.769, g.215043.CDS.1734, g.215043.CDS.1216, g.215043.CDS.1709, g.215043.CDS.1453, g.215043.CDS.1462

Subsystem: Folate metabolism